One subsystem of Path2Models BMID000000141921, a genome-scale metabolic model of Butyrivibrio proteoclasticus (strain ATCC 51982 / DSM 14932 / B316): 1 reaction and 1 gene.
The model assigns no subsystems; reactions are grouped by the KEGG pathway of their KEGG reaction, so a group may be only a fragment of its pathway. Arrows are two-way because the pipeline did not curate directions.

1. R05551, EC 3.5.1.4, 3.5.1.49
   H2O + acrylamide <-> acrylate + NH4(+)  (intracellular)
   Genes: MetaCyc_GHKV_2165_MONOMER

Subsystem: Styrene degradation